modelSCE_Humantransferin (edkerk/pcSecYeastSpecies): Reactions with no subsystem (part 73 of 128)
Organism: Saccharomyces cerevisiae S288C
21260 reactions and 874 genes.

- H2O + ATP + YGL167C_translocate_1 -> H+ + phosphate + ADP + YGL167C_translocate_2 in the cytoplasm. YGL167C_Post_translation_PSTA_sec_Ssa1_Ydj1_Snl1_complex, no gene assigned.
- YGL167C_translocate_2 -> YGL167C_translocate_3 in the cytoplasm. YGL167C_Post_translation_PSTA_sec_SEC61SEC63C_complex, no gene assigned.
- YGL169W_peptide -> YGL169W_folding in the cytoplasm. YGL169W folding into c, no gene assigned.
- YGL169W_folding -> YGL169W_misfolding in the cytoplasm. YGL169W Misfolding, no gene assigned.
- YGL169W_misfolding -> YGL169W_subunit in the cytoplasm. YGL169W Misfolding, no gene assigned.
- 553 H2O + 553 ATP + YGL169W_subunit -> 553 H+ + 553 phosphate + 26 L-glutamate + 6 L-methionine + 33 L-alanine + 7 L-glutamine + 553 ADP + 24 L-aspartate + 25 L-glycine + 21 L-arginine + 21 L-asparagine + 35 L-serine + 5 L-cysteine + 9 L-histidine + 33 L-isoleucine + 29 L-proline + 27 L-threonine + 2 L-tryptophan + 8 L-tyrosine + 47 L-leucine + 28 L-lysine + 14 L-phenylalanine + 27 L-valine in the cytoplasm. r_YGL169W_subunit_degradation, no gene assigned.
- YGL184C_peptide -> YGL184C_folding in the cytoplasm. YGL184C folding into c, no gene assigned.
- YGL184C_folding -> YGL184C_misfolding in the cytoplasm. YGL184C Misfolding, no gene assigned.
- YGL184C_misfolding -> YGL184C_subunit in the cytoplasm. YGL184C Misfolding, no gene assigned.
- 604 H2O + 604 ATP + YGL184C_subunit -> 604 H+ + 604 phosphate + 18 L-glutamate + 11 L-methionine + 19 L-alanine + 15 L-glutamine + 604 ADP + 31 L-aspartate + 26 L-glycine + 20 L-arginine + 32 L-asparagine + 40 L-serine + 10 L-cysteine + 12 L-histidine + 23 L-isoleucine + 21 L-proline + 28 L-threonine + 3 L-tryptophan + 12 L-tyrosine + 54 L-leucine + 32 L-lysine + 18 L-phenylalanine + 41 L-valine in the cytoplasm. r_YGL184C_subunit_degradation, no gene assigned.
- YGL186C_peptide -> YGL186C_translocate_1 in the cytoplasm. YGL186C_Post_translation_PSTA_sec_RAC_complex, no gene assigned.
- H2O + ATP + YGL186C_translocate_1 -> H+ + phosphate + ADP + YGL186C_translocate_2 in the cytoplasm. YGL186C_Post_translation_PSTA_sec_Ssa1_Ydj1_Snl1_complex, no gene assigned.
- YGL186C_translocate_2 -> YGL186C_translocate_3 in the cytoplasm. YGL186C_Post_translation_PSTA_sec_SEC61SEC63C_complex, no gene assigned.
- YGL196W_peptide -> YGL196W_folding in the cytoplasm. YGL196W folding into c, no gene assigned.
- YGL196W_folding -> YGL196W_misfolding in the cytoplasm. YGL196W Misfolding, no gene assigned.
- YGL196W_misfolding -> YGL196W_subunit in the cytoplasm. YGL196W Misfolding, no gene assigned.
- 556 H2O + 556 ATP + YGL196W_subunit -> 556 H+ + 556 phosphate + 26 L-glutamate + 8 L-methionine + 20 L-alanine + 16 L-glutamine + 556 ADP + 18 L-aspartate + 24 L-glycine + 15 L-arginine + 23 L-asparagine + 40 L-serine + 13 L-cysteine + 11 L-histidine + 20 L-isoleucine + 19 L-proline + 28 L-threonine + 5 L-tryptophan + 13 L-tyrosine + 47 L-leucine + 30 L-lysine + 19 L-phenylalanine + 34 L-valine in the cytoplasm. r_YGL196W_subunit_degradation, no gene assigned.
- YGL202W_peptide -> YGL202W_folding in the cytoplasm. YGL202W folding into c, no gene assigned.
- YGL202W_folding -> YGL202W_misfolding in the cytoplasm. YGL202W Misfolding, no gene assigned.
- YGL202W_misfolding -> YGL202W_subunit in the cytoplasm. YGL202W Misfolding, no gene assigned.
- 650 H2O + 650 ATP + YGL202W_subunit -> 650 H+ + 650 phosphate + 30 L-glutamate + 7 L-methionine + 33 L-alanine + 18 L-glutamine + 650 ADP + 32 L-aspartate + 30 L-glycine + 16 L-arginine + 21 L-asparagine + 37 L-serine + 4 L-cysteine + 10 L-histidine + 32 L-isoleucine + 39 L-proline + 28 L-threonine + 8 L-tryptophan + 22 L-tyrosine + 48 L-leucine + 37 L-lysine + 25 L-phenylalanine + 24 L-valine in the cytoplasm. r_YGL202W_subunit_degradation, no gene assigned.
- YGL224C_peptide -> YGL224C_folding in the cytoplasm. YGL224C folding into c, no gene assigned.
- YGL224C_folding -> YGL224C_misfolding in the cytoplasm. YGL224C Misfolding, no gene assigned.
- YGL224C_misfolding -> YGL224C_subunit in the cytoplasm. YGL224C Misfolding, no gene assigned.
- 364 H2O + 364 ATP + YGL224C_subunit -> 364 H+ + 364 phosphate + 16 L-glutamate + 7 L-methionine + 16 L-alanine + 10 L-glutamine + 364 ADP + 20 L-aspartate + 12 L-glycine + 11 L-arginine + 17 L-asparagine + 16 L-serine + 5 L-cysteine + 10 L-histidine + 20 L-isoleucine + 11 L-proline + 15 L-threonine + L-tryptophan + 12 L-tyrosine + 36 L-leucine + 19 L-lysine + 12 L-phenylalanine + 15 L-valine in the cytoplasm. r_YGL224C_subunit_degradation, no gene assigned.
- YGL225W_peptide -> YGL225W_translocate_1 in the cytoplasm. YGL225W_Post_translation_PSTA_sec_RAC_complex, no gene assigned.
- H2O + ATP + YGL225W_translocate_1 -> H+ + phosphate + ADP + YGL225W_translocate_2 in the cytoplasm. YGL225W_Post_translation_PSTA_sec_Ssa1_Ydj1_Snl1_complex, no gene assigned.
- YGL225W_translocate_2 -> YGL225W_translocate_3 in the cytoplasm. YGL225W_Post_translation_PSTA_sec_SEC61SEC63C_complex, no gene assigned.
- YGL234W_peptide -> YGL234W_folding in the cytoplasm. YGL234W folding into c, no gene assigned.
- YGL234W_folding -> YGL234W_misfolding in the cytoplasm. YGL234W Misfolding, no gene assigned.
- YGL234W_misfolding -> YGL234W_subunit in the cytoplasm. YGL234W Misfolding, no gene assigned.
- 1042 H2O + 1042 ATP + YGL234W_subunit -> 1042 H+ + 1042 phosphate + 38 L-glutamate + 18 L-methionine + 68 L-alanine + 33 L-glutamine + 1042 ADP + 55 L-aspartate + 76 L-glycine + 28 L-arginine + 33 L-asparagine + 48 L-serine + 6 L-cysteine + 17 L-histidine + 53 L-isoleucine + 40 L-proline + 50 L-threonine + 6 L-tryptophan + 18 L-tyrosine + 69 L-leucine + 38 L-lysine + 30 L-phenylalanine + 79 L-valine in the cytoplasm. r_YGL234W_subunit_degradation, no gene assigned.
- YGL245W_peptide -> YGL245W_folding in the cytoplasm. YGL245W folding into c, no gene assigned.
- YGL245W_folding -> YGL245W_misfolding in the cytoplasm. YGL245W Misfolding, no gene assigned.
- YGL245W_misfolding -> YGL245W_subunit in the cytoplasm. YGL245W Misfolding, no gene assigned.
- 920 H2O + 920 ATP + YGL245W_subunit -> 920 H+ + 920 phosphate + 44 L-glutamate + 17 L-methionine + 52 L-alanine + 16 L-glutamine + 920 ADP + 64 L-aspartate + 36 L-glycine + 36 L-arginine + 36 L-asparagine + 28 L-serine + 7 L-cysteine + 14 L-histidine + 48 L-isoleucine + 30 L-proline + 36 L-threonine + 12 L-tryptophan + 23 L-tyrosine + 60 L-leucine + 72 L-lysine + 28 L-phenylalanine + 50 L-valine in the cytoplasm. r_YGL245W_subunit_degradation, no gene assigned.
- YGL248W_peptide -> YGL248W_folding in the cytoplasm. YGL248W folding into c, no gene assigned.
- YGL248W_folding -> YGL248W_misfolding in the cytoplasm. YGL248W Misfolding, no gene assigned.
- YGL248W_misfolding -> YGL248W_subunit in the cytoplasm. YGL248W Misfolding, no gene assigned.
- 479 H2O + 479 ATP + YGL248W_subunit -> 479 H+ + 479 phosphate + 33 L-glutamate + 5 L-methionine + 11 L-alanine + 12 L-glutamine + 479 ADP + 18 L-aspartate + 24 L-glycine + 16 L-arginine + 16 L-asparagine + 26 L-serine + 7 L-cysteine + 13 L-histidine + 28 L-isoleucine + 19 L-proline + 19 L-threonine + 4 L-tryptophan + 13 L-tyrosine + 43 L-leucine + 25 L-lysine + 15 L-phenylalanine + 23 L-valine in the cytoplasm. r_YGL248W_subunit_degradation, no gene assigned.
- YGL255W_peptide -> YGL255W_translocate_1 in the cytoplasm. YGL255W_Post_translation_PSTA_sec_RAC_complex, no gene assigned.
- H2O + ATP + YGL255W_translocate_1 -> H+ + phosphate + ADP + YGL255W_translocate_2 in the cytoplasm. YGL255W_Post_translation_PSTA_sec_Ssa1_Ydj1_Snl1_complex, no gene assigned.
- YGL255W_translocate_2 -> YGL255W_translocate_3 in the cytoplasm. YGL255W_Post_translation_PSTA_sec_SEC61SEC63C_complex, no gene assigned.
- YGR007W_peptide -> YGR007W_folding in the cytoplasm. YGR007W folding into c, no gene assigned.
- YGR007W_folding -> YGR007W_misfolding in the cytoplasm. YGR007W Misfolding, no gene assigned.
- YGR007W_misfolding -> YGR007W_subunit in the cytoplasm. YGR007W Misfolding, no gene assigned.
- 419 H2O + 419 ATP + YGR007W_subunit -> 419 H+ + 419 phosphate + 17 L-glutamate + 11 L-methionine + 16 L-alanine + 11 L-glutamine + 419 ADP + 29 L-aspartate + 18 L-glycine + 14 L-arginine + 11 L-asparagine + 20 L-serine + 9 L-cysteine + 13 L-histidine + 18 L-isoleucine + 9 L-proline + 23 L-threonine + 3 L-tryptophan + 18 L-tyrosine + 19 L-leucine + 25 L-lysine + 10 L-phenylalanine + 30 L-valine in the cytoplasm. r_YGR007W_subunit_degradation, no gene assigned.
- YGR019W_peptide -> YGR019W_folding in the cytoplasm. YGR019W folding into c, no gene assigned.
- YGR019W_folding -> YGR019W_misfolding in the cytoplasm. YGR019W Misfolding, no gene assigned.
- YGR019W_misfolding -> YGR019W_subunit in the cytoplasm. YGR019W Misfolding, no gene assigned.
- 612 H2O + 612 ATP + YGR019W_subunit -> 612 H+ + 612 phosphate + 31 L-glutamate + 5 L-methionine + 41 L-alanine + 19 L-glutamine + 612 ADP + 30 L-aspartate + 31 L-glycine + 17 L-arginine + 19 L-asparagine + 28 L-serine + 8 L-cysteine + 12 L-histidine + 29 L-isoleucine + 29 L-proline + 18 L-threonine + 6 L-tryptophan + 22 L-tyrosine + 44 L-leucine + 40 L-lysine + 23 L-phenylalanine + 20 L-valine in the cytoplasm. r_YGR019W_subunit_degradation, no gene assigned.
- YGR020C_peptide -> YGR020C_translocate_1 in the cytoplasm. YGR020C_Post_translation_PSTA_sec_RAC_complex, no gene assigned.
- H2O + ATP + YGR020C_translocate_1 -> H+ + phosphate + ADP + YGR020C_translocate_2 in the cytoplasm. YGR020C_Post_translation_PSTA_sec_Ssa1_Ydj1_Snl1_complex, no gene assigned.
- YGR020C_translocate_2 -> YGR020C_translocate_3 in the cytoplasm. YGR020C_Post_translation_PSTA_sec_SEC61SEC63C_complex, no gene assigned.
- YGR032W_peptide -> YGR032W_translocate_1 in the cytoplasm. YGR032W_Post_translation_PSTA_sec_RAC_complex, no gene assigned.
- H2O + ATP + YGR032W_translocate_1 -> H+ + phosphate + ADP + YGR032W_translocate_2 in the cytoplasm. YGR032W_Post_translation_PSTA_sec_Ssa1_Ydj1_Snl1_complex, no gene assigned.
- YGR032W_translocate_2 -> YGR032W_translocate_3 in the cytoplasm. YGR032W_Post_translation_PSTA_sec_SEC61SEC63C_complex, no gene assigned.
- YGR036C_peptide -> YGR036C_translocate_1 in the cytoplasm. YGR036C_Post_translation_PSTA_sec_RAC_complex, no gene assigned.
- H2O + ATP + YGR036C_translocate_1 -> H+ + phosphate + ADP + YGR036C_translocate_2 in the cytoplasm. YGR036C_Post_translation_PSTA_sec_Ssa1_Ydj1_Snl1_complex, no gene assigned.
- YGR036C_translocate_2 -> YGR036C_translocate_3 in the cytoplasm. YGR036C_Post_translation_PSTA_sec_SEC61SEC63C_complex, no gene assigned.
- YGR055W_peptide -> YGR055W_translocate_1 in the cytoplasm. YGR055W_Post_translation_PSTA_sec_RAC_complex, no gene assigned.
- H2O + ATP + YGR055W_translocate_1 -> H+ + phosphate + ADP + YGR055W_translocate_2 in the cytoplasm. YGR055W_Post_translation_PSTA_sec_Ssa1_Ydj1_Snl1_complex, no gene assigned.
- YGR055W_translocate_2 -> YGR055W_translocate_3 in the cytoplasm. YGR055W_Post_translation_PSTA_sec_SEC61SEC63C_complex, no gene assigned.
- YGR060W_peptide -> YGR060W_translocate_1 in the cytoplasm. YGR060W signal peptide recognition, no gene assigned.
- YGR060W_translocate_1 -> YGR060W_translocate_2 in the cytoplasm. YGR060W signal peptide recognition, no gene assigned.
- 2 H2O + 2 GTP + YGR060W_translocate_2 -> H+ + 2 phosphate + 2 GDP + YGR060W_translocate_3 in the cytoplasm. Biding of YGR060W-SRPC-SRC to the translocator SEC61C SRCPC and SRC dissociation, no gene assigned.
- 2 H2O + 2 GTP + YGR060W_translocate_2 -> H+ + 2 phosphate + 2 GDP + YGR060W_translocate_3 in the cytoplasm. Biding of YGR060W-SRPC-SRC to the translocator SEC61C alternative SRCPC and SRC dissociation, no gene assigned.
- YGR061C_peptide -> YGR061C_folding in the cytoplasm. YGR061C folding into c, no gene assigned.
- YGR061C_folding -> YGR061C_misfolding in the cytoplasm. YGR061C Misfolding, no gene assigned.
- YGR061C_misfolding -> YGR061C_subunit in the cytoplasm. YGR061C Misfolding, no gene assigned.
- 1765 H2O + 1765 ATP + YGR061C_subunit -> 1765 H+ + 1765 phosphate + 94 L-glutamate + 32 L-methionine + 103 L-alanine + 55 L-glutamine + 1765 ADP + 71 L-aspartate + 105 L-glycine + 52 L-arginine + 77 L-asparagine + 110 L-serine + 22 L-cysteine + 24 L-histidine + 85 L-isoleucine + 71 L-proline + 71 L-threonine + 17 L-tryptophan + 31 L-tyrosine + 134 L-leucine + 71 L-lysine + 55 L-phenylalanine + 79 L-valine in the cytoplasm. r_YGR061C_subunit_degradation, no gene assigned.
- YGR065C_peptide -> YGR065C_translocate_1 in the cytoplasm. YGR065C_Post_translation_PSTA_sec_RAC_complex, no gene assigned.
- H2O + ATP + YGR065C_translocate_1 -> H+ + phosphate + ADP + YGR065C_translocate_2 in the cytoplasm. YGR065C_Post_translation_PSTA_sec_Ssa1_Ydj1_Snl1_complex, no gene assigned.
- YGR065C_translocate_2 -> YGR065C_translocate_3 in the cytoplasm. YGR065C_Post_translation_PSTA_sec_SEC61SEC63C_complex, no gene assigned.
- YGR087C_peptide -> YGR087C_folding in the cytoplasm. YGR087C folding into c, no gene assigned.
- YGR087C_folding -> YGR087C_misfolding in the cytoplasm. YGR087C Misfolding, no gene assigned.
- YGR087C_misfolding -> YGR087C_subunit in the cytoplasm. YGR087C Misfolding, no gene assigned.
- 731 H2O + 731 ATP + YGR087C_subunit -> 731 H+ + 731 phosphate + 32 L-glutamate + 6 L-methionine + 45 L-alanine + 23 L-glutamine + 731 ADP + 28 L-aspartate + 42 L-glycine + 12 L-arginine + 28 L-asparagine + 38 L-serine + L-cysteine + 12 L-histidine + 38 L-isoleucine + 26 L-proline + 40 L-threonine + 7 L-tryptophan + 17 L-tyrosine + 64 L-leucine + 39 L-lysine + 24 L-phenylalanine + 42 L-valine in the cytoplasm. r_YGR087C_subunit_degradation, no gene assigned.
- YGR088W_peptide -> YGR088W_folding in the cytoplasm. YGR088W folding into c, no gene assigned.
- YGR088W_folding -> YGR088W_misfolding in the cytoplasm. YGR088W Misfolding, no gene assigned.
- YGR088W_misfolding -> YGR088W_subunit in the cytoplasm. YGR088W Misfolding, no gene assigned.
- 730 H2O + 730 ATP + YGR088W_subunit -> 730 H+ + 730 phosphate + 35 L-glutamate + 7 L-methionine + 26 L-alanine + 33 L-glutamine + 730 ADP + 34 L-aspartate + 34 L-glycine + 23 L-arginine + 34 L-asparagine + 35 L-serine + 9 L-cysteine + 16 L-histidine + 23 L-isoleucine + 36 L-proline + 32 L-threonine + 7 L-tryptophan + 32 L-tyrosine + 37 L-leucine + 38 L-lysine + 34 L-phenylalanine + 38 L-valine in the cytoplasm. r_YGR088W_subunit_degradation, no gene assigned.
- YGR094W_peptide -> YGR094W_folding in the cytoplasm. YGR094W folding into c, no gene assigned.
- YGR094W_folding -> YGR094W_misfolding in the cytoplasm. YGR094W Misfolding, no gene assigned.
- YGR094W_misfolding -> YGR094W_subunit in the cytoplasm. YGR094W Misfolding, no gene assigned.
- 1435 H2O + 1435 ATP + YGR094W_subunit -> 1435 H+ + 1435 phosphate + 92 L-glutamate + 17 L-methionine + 71 L-alanine + 33 L-glutamine + 1435 ADP + 69 L-aspartate + 59 L-glycine + 42 L-arginine + 49 L-asparagine + 67 L-serine + 13 L-cysteine + 24 L-histidine + 74 L-isoleucine + 52 L-proline + 62 L-threonine + 25 L-tryptophan + 35 L-tyrosine + 96 L-leucine + 113 L-lysine + 43 L-phenylalanine + 69 L-valine in the cytoplasm. r_YGR094W_subunit_degradation, no gene assigned.
- YGR121C_peptide -> YGR121C_translocate_1 in the cytoplasm. YGR121C signal peptide recognition, no gene assigned.
- YGR121C_translocate_1 -> YGR121C_translocate_2 in the cytoplasm. YGR121C signal peptide recognition, no gene assigned.
- 2 H2O + 2 GTP + YGR121C_translocate_2 -> H+ + 2 phosphate + 2 GDP + YGR121C_translocate_3 in the cytoplasm. Biding of YGR121C-SRPC-SRC to the translocator SEC61C SRCPC and SRC dissociation, no gene assigned.
- 2 H2O + 2 GTP + YGR121C_translocate_2 -> H+ + 2 phosphate + 2 GDP + YGR121C_translocate_3 in the cytoplasm. Biding of YGR121C-SRPC-SRC to the translocator SEC61C alternative SRCPC and SRC dissociation, no gene assigned.
- YGR124W_peptide -> YGR124W_folding in the cytoplasm. YGR124W folding into c, no gene assigned.
- YGR124W_folding -> YGR124W_misfolding in the cytoplasm. YGR124W Misfolding, no gene assigned.
- YGR124W_misfolding -> YGR124W_subunit in the cytoplasm. YGR124W Misfolding, no gene assigned.
- 743 H2O + 743 ATP + YGR124W_subunit -> 743 H+ + 743 phosphate + 36 L-glutamate + 15 L-methionine + 53 L-alanine + 16 L-glutamine + 743 ADP + 49 L-aspartate + 34 L-glycine + 28 L-arginine + 15 L-asparagine + 36 L-serine + 9 L-cysteine + 20 L-histidine + 38 L-isoleucine + 29 L-proline + 27 L-threonine + 11 L-tryptophan + 22 L-tyrosine + 45 L-leucine + 38 L-lysine + 25 L-phenylalanine + 27 L-valine in the cytoplasm. r_YGR124W_subunit_degradation, no gene assigned.
- YGR138C_peptide -> YGR138C_translocate_1 in the cytoplasm. YGR138C_Post_translation_PSTA_sec_RAC_complex, no gene assigned.
- H2O + ATP + YGR138C_translocate_1 -> H+ + phosphate + ADP + YGR138C_translocate_2 in the cytoplasm. YGR138C_Post_translation_PSTA_sec_Ssa1_Ydj1_Snl1_complex, no gene assigned.
- YGR138C_translocate_2 -> YGR138C_translocate_3 in the cytoplasm. YGR138C_Post_translation_PSTA_sec_SEC61SEC63C_complex, no gene assigned.
- YGR143W_peptide -> YGR143W_translocate_1 in the cytoplasm. YGR143W signal peptide recognition, no gene assigned.
- YGR143W_translocate_1 -> YGR143W_translocate_2 in the cytoplasm. YGR143W signal peptide recognition, no gene assigned.
- 2 H2O + 2 GTP + YGR143W_translocate_2 -> H+ + 2 phosphate + 2 GDP + YGR143W_translocate_3 in the cytoplasm. Biding of YGR143W-SRPC-SRC to the translocator SEC61C SRCPC and SRC dissociation, no gene assigned.
- 2 H2O + 2 GTP + YGR143W_translocate_2 -> H+ + 2 phosphate + 2 GDP + YGR143W_translocate_3 in the cytoplasm. Biding of YGR143W-SRPC-SRC to the translocator SEC61C alternative SRCPC and SRC dissociation, no gene assigned.
- YGR147C_peptide -> YGR147C_folding in the cytoplasm. YGR147C folding into c, no gene assigned.
- YGR147C_folding -> YGR147C_misfolding in the cytoplasm. YGR147C Misfolding, no gene assigned.
- YGR147C_misfolding -> YGR147C_subunit in the cytoplasm. YGR147C Misfolding, no gene assigned.
- 374 H2O + 374 ATP + YGR147C_subunit -> 374 H+ + 374 phosphate + 15 L-glutamate + 10 L-methionine + 16 L-alanine + 12 L-glutamine + 374 ADP + 13 L-aspartate + 18 L-glycine + 19 L-arginine + 10 L-asparagine + 21 L-serine + 4 L-cysteine + 6 L-histidine + 19 L-isoleucine + 12 L-proline + 13 L-threonine + 3 L-tryptophan + 7 L-tyrosine + 28 L-leucine + 32 L-lysine + 13 L-phenylalanine + 18 L-valine in the cytoplasm. r_YGR147C_subunit_degradation, no gene assigned.
- YGR155W_peptide -> YGR155W_folding in the cytoplasm. YGR155W folding into c, no gene assigned.
- YGR155W_folding -> YGR155W_misfolding in the cytoplasm. YGR155W Misfolding, no gene assigned.
- YGR155W_misfolding -> YGR155W_subunit in the cytoplasm. YGR155W Misfolding, no gene assigned.
- 659 H2O + 659 ATP + YGR155W_subunit -> 659 H+ + 659 phosphate + 30 L-glutamate + 7 L-methionine + 33 L-alanine + 12 L-glutamine + 659 ADP + 39 L-aspartate + 35 L-glycine + 15 L-arginine + 31 L-asparagine + 38 L-serine + L-cysteine + 7 L-histidine + 39 L-isoleucine + 20 L-proline + 28 L-threonine + 4 L-tryptophan + 16 L-tyrosine + 51 L-leucine + 51 L-lysine + 17 L-phenylalanine + 34 L-valine in the cytoplasm. r_YGR155W_subunit_degradation, no gene assigned.
- YGR157W_peptide -> YGR157W_translocate_1 in the cytoplasm. YGR157W_Post_translation_PSTA_sec_RAC_complex, no gene assigned.
- H2O + ATP + YGR157W_translocate_1 -> H+ + phosphate + ADP + YGR157W_translocate_2 in the cytoplasm. YGR157W_Post_translation_PSTA_sec_Ssa1_Ydj1_Snl1_complex, no gene assigned.
- YGR157W_translocate_2 -> YGR157W_translocate_3 in the cytoplasm. YGR157W_Post_translation_PSTA_sec_SEC61SEC63C_complex, no gene assigned.
- YGR170W_peptide -> YGR170W_translocate_1 in the cytoplasm. YGR170W_Post_translation_PSTA_sec_RAC_complex, no gene assigned.
- H2O + ATP + YGR170W_translocate_1 -> H+ + phosphate + ADP + YGR170W_translocate_2 in the cytoplasm. YGR170W_Post_translation_PSTA_sec_Ssa1_Ydj1_Snl1_complex, no gene assigned.
- YGR170W_translocate_2 -> YGR170W_translocate_3 in the cytoplasm. YGR170W_Post_translation_PSTA_sec_SEC61SEC63C_complex, no gene assigned.
- YGR175C_peptide -> YGR175C_translocate_1 in the cytoplasm. YGR175C_Post_translation_PSTA_sec_RAC_complex, no gene assigned.
- H2O + ATP + YGR175C_translocate_1 -> H+ + phosphate + ADP + YGR175C_translocate_2 in the cytoplasm. YGR175C_Post_translation_PSTA_sec_Ssa1_Ydj1_Snl1_complex, no gene assigned.
- YGR175C_translocate_2 -> YGR175C_translocate_3 in the cytoplasm. YGR175C_Post_translation_PSTA_sec_SEC61SEC63C_complex, no gene assigned.
- YGR177C_peptide -> YGR177C_folding in the cytoplasm. YGR177C folding into c, no gene assigned.
- YGR177C_folding -> YGR177C_misfolding in the cytoplasm. YGR177C Misfolding, no gene assigned.
- YGR177C_misfolding -> YGR177C_subunit in the cytoplasm. YGR177C Misfolding, no gene assigned.
- 695 H2O + 695 ATP + YGR177C_subunit -> 695 H+ + 695 phosphate + 35 L-glutamate + 10 L-methionine + 22 L-alanine + 19 L-glutamine + 695 ADP + 36 L-aspartate + 29 L-glycine + 23 L-arginine + 30 L-asparagine + 41 L-serine + 8 L-cysteine + 16 L-histidine + 35 L-isoleucine + 21 L-proline + 26 L-threonine + 4 L-tryptophan + 33 L-tyrosine + 54 L-leucine + 33 L-lysine + 34 L-phenylalanine + 27 L-valine in the cytoplasm. r_YGR177C_subunit_degradation, no gene assigned.
- YGR185C_peptide -> YGR185C_folding in the cytoplasm. YGR185C folding into c, no gene assigned.
- YGR185C_folding -> YGR185C_misfolding in the cytoplasm. YGR185C Misfolding, no gene assigned.
- YGR185C_misfolding -> YGR185C_subunit in the cytoplasm. YGR185C Misfolding, no gene assigned.
- 512 H2O + 512 ATP + YGR185C_subunit -> 512 H+ + 512 phosphate + 30 L-glutamate + 10 L-methionine + 31 L-alanine + 17 L-glutamine + 512 ADP + 18 L-aspartate + 23 L-glycine + 10 L-arginine + 21 L-asparagine + 19 L-serine + 4 L-cysteine + 5 L-histidine + 21 L-isoleucine + 26 L-proline + 17 L-threonine + L-tryptophan + 13 L-tyrosine + 41 L-leucine + 42 L-lysine + 20 L-phenylalanine + 26 L-valine in the cytoplasm. r_YGR185C_subunit_degradation, no gene assigned.
- YGR191W_peptide -> YGR191W_translocate_1 in the cytoplasm. YGR191W_Post_translation_PSTA_sec_RAC_complex, no gene assigned.
- H2O + ATP + YGR191W_translocate_1 -> H+ + phosphate + ADP + YGR191W_translocate_2 in the cytoplasm. YGR191W_Post_translation_PSTA_sec_Ssa1_Ydj1_Snl1_complex, no gene assigned.
- YGR191W_translocate_2 -> YGR191W_translocate_3 in the cytoplasm. YGR191W_Post_translation_PSTA_sec_SEC61SEC63C_complex, no gene assigned.
- YGR192C_peptide -> YGR192C_folding in the cytoplasm. YGR192C folding into c, no gene assigned.
- YGR192C_folding -> YGR192C_misfolding in the cytoplasm. YGR192C Misfolding, no gene assigned.
- YGR192C_misfolding -> YGR192C_subunit in the cytoplasm. YGR192C Misfolding, no gene assigned.
- 431 H2O + 431 ATP + YGR192C_subunit -> 431 H+ + 431 phosphate + 15 L-glutamate + 8 L-methionine + 32 L-alanine + 5 L-glutamine + 431 ADP + 24 L-aspartate + 26 L-glycine + 11 L-arginine + 13 L-asparagine + 26 L-serine + 2 L-cysteine + 8 L-histidine + 19 L-isoleucine + 12 L-proline + 24 L-threonine + 3 L-tryptophan + 11 L-tyrosine + 21 L-leucine + 26 L-lysine + 10 L-phenylalanine + 37 L-valine in the cytoplasm. r_YGR192C_subunit_degradation, no gene assigned.
- YGR194C_peptide -> YGR194C_folding in the cytoplasm. YGR194C folding into c, no gene assigned.
- YGR194C_folding -> YGR194C_misfolding in the cytoplasm. YGR194C Misfolding, no gene assigned.
- YGR194C_misfolding -> YGR194C_subunit in the cytoplasm. YGR194C Misfolding, no gene assigned.
- 780 H2O + 780 ATP + YGR194C_subunit -> 780 H+ + 780 phosphate + 43 L-glutamate + 15 L-methionine + 33 L-alanine + 22 L-glutamine + 780 ADP + 34 L-aspartate + 26 L-glycine + 26 L-arginine + 36 L-asparagine + 50 L-serine + 15 L-cysteine + 16 L-histidine + 33 L-isoleucine + 25 L-proline + 31 L-threonine + 7 L-tryptophan + 22 L-tyrosine + 61 L-leucine + 46 L-lysine + 24 L-phenylalanine + 36 L-valine in the cytoplasm. r_YGR194C_subunit_degradation, no gene assigned.
- YGR202C_peptide -> YGR202C_folding in the cytoplasm. YGR202C folding into c, no gene assigned.
- YGR202C_folding -> YGR202C_misfolding in the cytoplasm. YGR202C Misfolding, no gene assigned.
- YGR202C_misfolding -> YGR202C_subunit in the cytoplasm. YGR202C Misfolding, no gene assigned.
- 551 H2O + 551 ATP + YGR202C_subunit -> 551 H+ + 551 phosphate + 34 L-glutamate + 5 L-methionine + 16 L-alanine + 17 L-glutamine + 551 ADP + 35 L-aspartate + 13 L-glycine + 28 L-arginine + 38 L-asparagine + 27 L-serine + 4 L-cysteine + 7 L-histidine + 17 L-isoleucine + 19 L-proline + 34 L-threonine + 3 L-tryptophan + 11 L-tyrosine + 37 L-leucine + 47 L-lysine + 19 L-phenylalanine + 14 L-valine in the cytoplasm. r_YGR202C_subunit_degradation, no gene assigned.
- YGR204W_peptide -> YGR204W_folding in the cytoplasm. YGR204W folding into c, no gene assigned.
- YGR204W_folding -> YGR204W_misfolding in the cytoplasm. YGR204W Misfolding, no gene assigned.
- YGR204W_misfolding -> YGR204W_subunit in the cytoplasm. YGR204W Misfolding, no gene assigned.
- 1229 H2O + 1229 ATP + YGR204W_subunit -> 1229 H+ + 1229 phosphate + 55 L-glutamate + 20 L-methionine + 91 L-alanine + 35 L-glutamine + 1229 ADP + 52 L-aspartate + 79 L-glycine + 41 L-arginine + 43 L-asparagine + 45 L-serine + 7 L-cysteine + 22 L-histidine + 72 L-isoleucine + 54 L-proline + 64 L-threonine + 2 L-tryptophan + 21 L-tyrosine + 77 L-leucine + 59 L-lysine + 32 L-phenylalanine + 76 L-valine in the cytoplasm. r_YGR204W_subunit_degradation, no gene assigned.
- YGR209C_peptide -> YGR209C_translocate_1 in the cytoplasm. YGR209C_Post_translation_PSTA_sec_RAC_complex, no gene assigned.
- H2O + ATP + YGR209C_translocate_1 -> H+ + phosphate + ADP + YGR209C_translocate_2 in the cytoplasm. YGR209C_Post_translation_PSTA_sec_Ssa1_Ydj1_Snl1_complex, no gene assigned.
- YGR209C_translocate_2 -> YGR209C_translocate_3 in the cytoplasm. YGR209C_Post_translation_PSTA_sec_SEC61SEC63C_complex, no gene assigned.
- YGR216C_peptide -> YGR216C_translocate_1 in the cytoplasm. YGR216C_Post_translation_PSTB_sec_Sgt2_Get4_Get5_complex, no gene assigned.
- H2O + ATP + YGR216C_translocate_1 -> H+ + phosphate + ADP + YGR216C_translocate_2 in the cytoplasm. YGR216C_Post_translation_PSTB_sec_Get3_complex, no gene assigned.
- YGR227W_peptide -> YGR227W_translocate_1 in the cytoplasm. YGR227W_Post_translation_PSTA_sec_RAC_complex, no gene assigned.
- H2O + ATP + YGR227W_translocate_1 -> H+ + phosphate + ADP + YGR227W_translocate_2 in the cytoplasm. YGR227W_Post_translation_PSTA_sec_Ssa1_Ydj1_Snl1_complex, no gene assigned.
- YGR227W_translocate_2 -> YGR227W_translocate_3 in the cytoplasm. YGR227W_Post_translation_PSTA_sec_SEC61SEC63C_complex, no gene assigned.
- YGR234W_peptide -> YGR234W_folding in the cytoplasm. YGR234W folding into c, no gene assigned.
- YGR234W_folding -> YGR234W_misfolding in the cytoplasm. YGR234W Misfolding, no gene assigned.
- YGR234W_misfolding -> YGR234W_subunit in the cytoplasm. YGR234W Misfolding, no gene assigned.
- 518 H2O + 518 ATP + YGR234W_subunit -> 518 H+ + 518 phosphate + 33 L-glutamate + 11 L-methionine + 39 L-alanine + 16 L-glutamine + 518 ADP + 18 L-aspartate + 19 L-glycine + 10 L-arginine + 17 L-asparagine + 17 L-serine + 4 L-cysteine + 15 L-histidine + 30 L-isoleucine + 21 L-proline + 24 L-threonine + 4 L-tryptophan + 14 L-tyrosine + 36 L-leucine + 31 L-lysine + 13 L-phenylalanine + 28 L-valine in the cytoplasm. r_YGR234W_subunit_degradation, no gene assigned.
- YGR240C_peptide -> YGR240C_folding in the cytoplasm. YGR240C folding into c, no gene assigned.
- YGR240C_folding -> YGR240C_misfolding in the cytoplasm. YGR240C Misfolding, no gene assigned.
- YGR240C_misfolding -> YGR240C_subunit in the cytoplasm. YGR240C Misfolding, no gene assigned.
- 1283 H2O + 1283 ATP + YGR240C_subunit -> 1283 H+ + 1283 phosphate + 67 L-glutamate + 15 L-methionine + 86 L-alanine + 28 L-glutamine + 1283 ADP + 59 L-aspartate + 82 L-glycine + 49 L-arginine + 45 L-asparagine + 76 L-serine + 12 L-cysteine + 23 L-histidine + 62 L-isoleucine + 28 L-proline + 63 L-threonine + 12 L-tryptophan + 21 L-tyrosine + 86 L-leucine + 63 L-lysine + 40 L-phenylalanine + 71 L-valine in the cytoplasm. r_YGR240C_subunit_degradation, no gene assigned.
- YGR247W_peptide -> YGR247W_translocate_1 in the cytoplasm. YGR247W_Post_translation_PSTA_sec_RAC_complex, no gene assigned.
- H2O + ATP + YGR247W_translocate_1 -> H+ + phosphate + ADP + YGR247W_translocate_2 in the cytoplasm. YGR247W_Post_translation_PSTA_sec_Ssa1_Ydj1_Snl1_complex, no gene assigned.
- YGR247W_translocate_2 -> YGR247W_translocate_3 in the cytoplasm. YGR247W_Post_translation_PSTA_sec_SEC61SEC63C_complex, no gene assigned.
- YGR248W_peptide -> YGR248W_folding in the cytoplasm. YGR248W folding into c, no gene assigned.
- YGR248W_folding -> YGR248W_misfolding in the cytoplasm. YGR248W Misfolding, no gene assigned.
- YGR248W_misfolding -> YGR248W_subunit in the cytoplasm. YGR248W Misfolding, no gene assigned.
- 331 H2O + 331 ATP + YGR248W_subunit -> 331 H+ + 331 phosphate + 20 L-glutamate + 7 L-methionine + 18 L-alanine + 8 L-glutamine + 331 ADP + 13 L-aspartate + 17 L-glycine + 7 L-arginine + 15 L-asparagine + 15 L-serine + 6 L-cysteine + 5 L-histidine + 15 L-isoleucine + 12 L-proline + 10 L-threonine + 4 L-tryptophan + 5 L-tyrosine + 26 L-leucine + 18 L-lysine + 15 L-phenylalanine + 20 L-valine in the cytoplasm. r_YGR248W_subunit_degradation, no gene assigned.
- YGR254W_peptide -> YGR254W_folding in the cytoplasm. YGR254W folding into c, no gene assigned.
- YGR254W_folding -> YGR254W_misfolding in the cytoplasm. YGR254W Misfolding, no gene assigned.
- YGR254W_misfolding -> YGR254W_subunit in the cytoplasm. YGR254W Misfolding, no gene assigned.
- 568 H2O + 568 ATP + YGR254W_subunit -> 568 H+ + 568 phosphate + 25 L-glutamate + 7 L-methionine + 55 L-alanine + 9 L-glutamine + 568 ADP + 31 L-aspartate + 37 L-glycine + 14 L-arginine + 19 L-asparagine + 31 L-serine + L-cysteine + 11 L-histidine + 23 L-isoleucine + 15 L-proline + 20 L-threonine + 5 L-tryptophan + 9 L-tyrosine + 40 L-leucine + 37 L-lysine + 16 L-phenylalanine + 33 L-valine in the cytoplasm. r_YGR254W_subunit_degradation, no gene assigned.
- YGR256W_peptide -> YGR256W_folding in the cytoplasm. YGR256W folding into c, no gene assigned.
- YGR256W_folding -> YGR256W_misfolding in the cytoplasm. YGR256W Misfolding, no gene assigned.
- YGR256W_misfolding -> YGR256W_subunit in the cytoplasm. YGR256W Misfolding, no gene assigned.
- 639 H2O + 639 ATP + YGR256W_subunit -> 639 H+ + 639 phosphate + 25 L-glutamate + 12 L-methionine + 51 L-alanine + 13 L-glutamine + 639 ADP + 32 L-aspartate + 46 L-glycine + 24 L-arginine + 18 L-asparagine + 28 L-serine + 6 L-cysteine + 11 L-histidine + 40 L-isoleucine + 20 L-proline + 23 L-threonine + 8 L-tryptophan + 15 L-tyrosine + 43 L-leucine + 32 L-lysine + 21 L-phenylalanine + 25 L-valine in the cytoplasm. r_YGR256W_subunit_degradation, no gene assigned.
- YGR260W_peptide -> YGR260W_translocate_1 in the cytoplasm. YGR260W_Post_translation_PSTA_sec_RAC_complex, no gene assigned.
- H2O + ATP + YGR260W_translocate_1 -> H+ + phosphate + ADP + YGR260W_translocate_2 in the cytoplasm. YGR260W_Post_translation_PSTA_sec_Ssa1_Ydj1_Snl1_complex, no gene assigned.
- YGR260W_translocate_2 -> YGR260W_translocate_3 in the cytoplasm. YGR260W_Post_translation_PSTA_sec_SEC61SEC63C_complex, no gene assigned.
- YGR264C_peptide -> YGR264C_folding in the cytoplasm. YGR264C folding into c, no gene assigned.
- YGR264C_folding -> YGR264C_misfolding in the cytoplasm. YGR264C Misfolding, no gene assigned.
- YGR264C_misfolding -> YGR264C_subunit in the cytoplasm. YGR264C Misfolding, no gene assigned.
- 976 H2O + 976 ATP + YGR264C_subunit -> 976 H+ + 976 phosphate + 51 L-glutamate + 11 L-methionine + 47 L-alanine + 27 L-glutamine + 976 ADP + 45 L-aspartate + 37 L-glycine + 24 L-arginine + 54 L-asparagine + 54 L-serine + 10 L-cysteine + 22 L-histidine + 41 L-isoleucine + 34 L-proline + 32 L-threonine + 13 L-tryptophan + 35 L-tyrosine + 75 L-leucine + 62 L-lysine + 32 L-phenylalanine + 46 L-valine in the cytoplasm. r_YGR264C_subunit_degradation, no gene assigned.
- YGR277C_peptide -> YGR277C_folding in the cytoplasm. YGR277C folding into c, no gene assigned.
- YGR277C_folding -> YGR277C_misfolding in the cytoplasm. YGR277C Misfolding, no gene assigned.
- YGR277C_misfolding -> YGR277C_subunit in the cytoplasm. YGR277C Misfolding, no gene assigned.
- 396 H2O + 396 ATP + YGR277C_subunit -> 396 H+ + 396 phosphate + 25 L-glutamate + 6 L-methionine + 8 L-alanine + 13 L-glutamine + 396 ADP + 12 L-aspartate + 19 L-glycine + 13 L-arginine + 12 L-asparagine + 23 L-serine + 8 L-cysteine + 11 L-histidine + 25 L-isoleucine + 16 L-proline + 20 L-threonine + 3 L-tryptophan + 7 L-tyrosine + 33 L-leucine + 17 L-lysine + 10 L-phenylalanine + 25 L-valine in the cytoplasm. r_YGR277C_subunit_degradation, no gene assigned.
- YGR282C_peptide -> YGR282C_translocate_1 in the cytoplasm. YGR282C signal peptide recognition, no gene assigned.
- YGR282C_translocate_1 -> YGR282C_translocate_2 in the cytoplasm. YGR282C signal peptide recognition, no gene assigned.
- 2 H2O + 2 GTP + YGR282C_translocate_2 -> H+ + 2 phosphate + 2 GDP + YGR282C_translocate_3 in the cytoplasm. Biding of YGR282C-SRPC-SRC to the translocator SEC61C SRCPC and SRC dissociation, no gene assigned.
- 2 H2O + 2 GTP + YGR282C_translocate_2 -> H+ + 2 phosphate + 2 GDP + YGR282C_translocate_3 in the cytoplasm. Biding of YGR282C-SRPC-SRC to the translocator SEC61C alternative SRCPC and SRC dissociation, no gene assigned.
- YGR289C_peptide -> YGR289C_translocate_1 in the cytoplasm. YGR289C_Post_translation_PSTA_sec_RAC_complex, no gene assigned.
- H2O + ATP + YGR289C_translocate_1 -> H+ + phosphate + ADP + YGR289C_translocate_2 in the cytoplasm. YGR289C_Post_translation_PSTA_sec_Ssa1_Ydj1_Snl1_complex, no gene assigned.
- YGR289C_translocate_2 -> YGR289C_translocate_3 in the cytoplasm. YGR289C_Post_translation_PSTA_sec_SEC61SEC63C_complex, no gene assigned.
- YGR292W_peptide -> YGR292W_translocate_1 in the cytoplasm. YGR292W_Post_translation_PSTA_sec_RAC_complex, no gene assigned.
- H2O + ATP + YGR292W_translocate_1 -> H+ + phosphate + ADP + YGR292W_translocate_2 in the cytoplasm. YGR292W_Post_translation_PSTA_sec_Ssa1_Ydj1_Snl1_complex, no gene assigned.
- YGR292W_translocate_2 -> YGR292W_translocate_3 in the cytoplasm. YGR292W_Post_translation_PSTA_sec_SEC61SEC63C_complex, no gene assigned.
- YHL003C_peptide -> YHL003C_translocate_1 in the cytoplasm. YHL003C_Post_translation_PSTA_sec_RAC_complex, no gene assigned.
- H2O + ATP + YHL003C_translocate_1 -> H+ + phosphate + ADP + YHL003C_translocate_2 in the cytoplasm. YHL003C_Post_translation_PSTA_sec_Ssa1_Ydj1_Snl1_complex, no gene assigned.
- YHL003C_translocate_2 -> YHL003C_translocate_3 in the cytoplasm. YHL003C_Post_translation_PSTA_sec_SEC61SEC63C_complex, no gene assigned.
- YHL011C_peptide -> YHL011C_folding in the cytoplasm. YHL011C folding into c, no gene assigned.
- YHL011C_folding -> YHL011C_misfolding in the cytoplasm. YHL011C Misfolding, no gene assigned.
- YHL011C_misfolding -> YHL011C_subunit in the cytoplasm. YHL011C Misfolding, no gene assigned.
- 416 H2O + 416 ATP + YHL011C_subunit -> 416 H+ + 416 phosphate + 15 L-glutamate + 9 L-methionine + 31 L-alanine + 6 L-glutamine + 416 ADP + 23 L-aspartate + 15 L-glycine + 21 L-arginine + 16 L-asparagine + 23 L-serine + 5 L-cysteine + 6 L-histidine + 32 L-isoleucine + 12 L-proline + 17 L-threonine + 6 L-tyrosine + 30 L-leucine + 20 L-lysine + 8 L-phenylalanine + 26 L-valine in the cytoplasm. r_YHL011C_subunit_degradation, no gene assigned.
- YHL012W_peptide -> YHL012W_folding in the cytoplasm. YHL012W folding into c, no gene assigned.
- YHL012W_folding -> YHL012W_misfolding in the cytoplasm. YHL012W Misfolding, no gene assigned.
- YHL012W_misfolding -> YHL012W_subunit in the cytoplasm. YHL012W Misfolding, no gene assigned.
- 640 H2O + 640 ATP + YHL012W_subunit -> 640 H+ + 640 phosphate + 34 L-glutamate + 8 L-methionine + 10 L-alanine + 13 L-glutamine + 640 ADP + 30 L-aspartate + 26 L-glycine + 16 L-arginine + 37 L-asparagine + 38 L-serine + 8 L-cysteine + 9 L-histidine + 43 L-isoleucine + 16 L-proline + 30 L-threonine + 4 L-tryptophan + 15 L-tyrosine + 61 L-leucine + 33 L-lysine + 26 L-phenylalanine + 37 L-valine in the cytoplasm. r_YHL012W_subunit_degradation, no gene assigned.
- YHL016C_peptide -> YHL016C_translocate_1 in the cytoplasm. YHL016C signal peptide recognition, no gene assigned.
- YHL016C_translocate_1 -> YHL016C_translocate_2 in the cytoplasm. YHL016C signal peptide recognition, no gene assigned.
- 2 H2O + 2 GTP + YHL016C_translocate_2 -> H+ + 2 phosphate + 2 GDP + YHL016C_translocate_3 in the cytoplasm. Biding of YHL016C-SRPC-SRC to the translocator SEC61C SRCPC and SRC dissociation, no gene assigned.
- 2 H2O + 2 GTP + YHL016C_translocate_2 -> H+ + 2 phosphate + 2 GDP + YHL016C_translocate_3 in the cytoplasm. Biding of YHL016C-SRPC-SRC to the translocator SEC61C alternative SRCPC and SRC dissociation, no gene assigned.
- YHL032C_peptide -> YHL032C_folding in the cytoplasm. YHL032C folding into c, no gene assigned.
- YHL032C_folding -> YHL032C_misfolding in the cytoplasm. YHL032C Misfolding, no gene assigned.
- YHL032C_misfolding -> YHL032C_subunit in the cytoplasm. YHL032C Misfolding, no gene assigned.
- 921 H2O + 921 ATP + YHL032C_subunit -> 921 H+ + 921 phosphate + 42 L-glutamate + 18 L-methionine + 48 L-alanine + 30 L-glutamine + 921 ADP + 39 L-aspartate + 46 L-glycine + 37 L-arginine + 26 L-asparagine + 59 L-serine + 12 L-cysteine + 13 L-histidine + 39 L-isoleucine + 34 L-proline + 39 L-threonine + 17 L-tryptophan + 21 L-tyrosine + 65 L-leucine + 48 L-lysine + 31 L-phenylalanine + 46 L-valine in the cytoplasm. r_YHL032C_subunit_degradation, no gene assigned.
- YHL036W_peptide -> YHL036W_translocate_1 in the cytoplasm. YHL036W_Post_translation_PSTA_sec_RAC_complex, no gene assigned.